AGORA2 Roseburia intestinalis L1 82: Pyrimidine catabolism
Organism: Roseburia intestinalis L1 82
13 reactions and 10 genes.

1. dCMP deaminase irreversible
   dCMP + H2O + H+ → dUMP + Ammonium  (cytosol)
   Genes: 536231.5.peg.119

2. 5-Nucleotidase (dUMP), EC 3.1.3.5, 3.1.3.89
   dUMP + H2O → Deoxyuridine + phosphate  (cytosol)
   Genes: 536231.5.peg.245 or 536231.5.peg.255

3. NAD dependent dihydoorotic acid dehydrogenase
   (S)-dihydroorotate + NAD+ → H+ + NADH + Orotate  (cytosol)
   Genes: 536231.5.670_11.peg or 536231.5.671_10.peg

4. DUTP Diphosphatase, EC 3.6.1.-, 3.6.1.23, 3.6.1.9
   dUTP + H2O → dUMP + H+ + Diphosphate  (cytosol)
   Genes: 536231.5.peg.3502

5. 5-Nucleotidase (dCMP), EC 3.1.3.5, 3.1.3.89
   dCMP + H2O → Deoxycytidine + phosphate  (cytosol)
   Genes: 536231.5.peg.245

6. Deoxycytidine Deaminase, EC 3.5.4.5
   Deoxycytidine + H2O + H+ → Deoxyuridine + Ammonium  (cytosol)
   Genes: 536231.5.peg.2602

7. 5-Nucleotidase (CMP), EC 3.1.3.5, 3.1.3.91
   CMP + H2O → Cytidine + phosphate  (cytosol)
   Genes: 536231.5.peg.245

8. Cytidine Deaminase, EC 3.5.4.5
   Cytidine + H2O + H+ → Ammonium + Uridine  (cytosol)
   Genes: 536231.5.peg.2602

9. Pyrimidine-Nucleoside Phosphorylase (Uracil), EC 2.4.2.2, 2.4.2.3
   phosphate + Uridine ⇌ alpha-D-Ribose 1-phosphate + uracil  (cytosol)
   Genes: 536231.5.peg.2854

10. pyrimidine nucleoside phosphorylase cytosine, EC 2.4.2.2
   cytosine + alpha-D-Ribose 1-phosphate ⇌ Cytidine + phosphate  (cytosol)
   Genes: 536231.5.peg.2854

11. 5-Nucleotidase (dTMP), EC 3.1.3.35, 3.1.3.5, 3.1.3.89
   dTMP + H2O → phosphate + Thymidine  (cytosol)
   Genes: 536231.5.peg.245

12. P1,P4-Bis(5-nucleosyl)-tetraphosphate nucleotidohydrolase, EC 3.6.1.17
   H2O + P1,P4-Bis(5-uridyl) tetraphosphate; UppppU ⇌ 2 H+ + UMP + UTP  (cytosol)
   Genes: 536231.5.peg.212 or 536231.5.peg.284

13. 5-Nucleotidase (UMP), EC 3.1.3.5
   H2O + UMP → phosphate + Uridine  (cytosol)
   Genes: 536231.5.peg.245